One subsystem of Escherichia coli str. K-12 substr. MG1655 (csbl/Jenior_RIPTiDe_2020), a genome-scale metabolic model of Escherichia coli str. K-12 substr. MG1655: 3 reactions and 4 genes.

1. Shikimate kinase, EC 2.7.1.71
   ATP + Shikimate => ADP + H+ + Shikimate 5-phosphate  (cytosol)
   Genes: aroK or aroL
   Rhea 13121, 13122; KEGG R02412; MetaNetX MNXR104379

2. 3-phosphoshikimate 1-carboxyvinyltransferase, EC 2.5.1.19
   Phosphoenolpyruvate + Shikimate 5-phosphate => 5-O-(1-Carboxyvinyl)-3-phosphoshikimate + Phosphate  (cytosol)
   Genes: aroA
   Rhea 21256, 21257; KEGG R03460; MetaNetX MNXR103226

3. Chorismate synthase, EC 4.2.3.5
   5-O-(1-Carboxyvinyl)-3-phosphoshikimate => Chorismate + Phosphate  (cytosol)
   Genes: aroC
   Rhea 21020, 21021; KEGG R01714; MetaNetX MNXR96709

Subsystem: Tyrosine, Tryptophan, and Phenylalanine Metabolism